One subsystem of ECOR55_model (tsuruubi/ECORMA), a genome-scale metabolic model of an organism or community that the file does not name: 4 reactions and 2 genes.
The model file names no subsystems; reactions are grouped by the subsystem or pathway that their identifiers have in BiGG, VMH, KEGG or MetaCyc, so a group may be only a fragment of its pathway.

1. Fatty acid biosynthesis (n-C14:1)
   Dodecanoyl-ACP (n-C12:0ACP) + 2 H+ + Malonyl-[acyl-carrier protein] + NADPH => Acyl carrier protein + CO2 + H2O + NADP+ + Cis-tetradec-7-enoyl-[acyl-carrier protein] (n-C14:1)  (cytosol)
   Genes: ECOR55_cds_0148

2. B-ketoacyl synthetase (octadecanoate), EC 2.3.1.41
   Acetyl-CoA + 23 H+ + 8 Malonyl CoA + 16 NADPH => 8 CO2 + 9 CoA + 7 H2O + 16 NADP+ + Octadecanoate (n-C18:0)  (cytosol)
   Genes: ECOR55_cds_0148 and ECOR55_cds_3980

3. B-ketoacyl synthetase (n-C18:1)
   Acetyl-CoA + 22 H+ + 8 Malonyl CoA + 15 NADPH => 8 CO2 + 9 CoA + 7 H2O + 15 NADP+ + Octadecenoate (n-C18:1)  (cytosol)
   Genes: ECOR55_cds_0148 and ECOR55_cds_3980

4. B-ketoacyl synthetase (n-C16:1)
   Acetyl-CoA + 19 H+ + 7 Malonyl CoA + 13 NADPH => 7 CO2 + 8 CoA + 6 H2O + Hexadecenoate (n-C16:1) + 13 NADP+  (cytosol)
   Genes: ECOR55_cds_0148 and ECOR55_cds_3980

Genes: ECOR55_cds_0148, ECOR55_cds_3980

Subsystem: Fatty acid synthesis